modelSCE_COL (edkerk/pcSecYeastSpecies): Transport (part 18 of 50)
Organism: Saccharomyces cerevisiae S288C
9744 reactions and 290 genes.
The model file names no subsystems; reactions are grouped by the subsystem or pathway that their identifiers have in BiGG, VMH, KEGG or MetaCyc, so a group may be only a fragment of its pathway.

reaction | equation | compartment | EC | gene rule | PMID
YCL052C_GLER_COPI_formation_sec_Arf1p_Gea1p_Gea2p_Rer1p_Erd2p_Cop1p_Sec26p_Sec27p_Sec21p_Ret2p_Sec28p_Ret3p_complex: YCL052C M8 GNG G4 mature GLER COPI formation Arf1p Gea1p Gea2p Rer1p Erd2p Cop1p Sec26p Sec27p Sec21p Ret2p Sec28p Ret3p | 2 H2O [cytoplasm] + 2 GTP [cytoplasm] + YCL052C_M8_GNG_G4_mature [Golgi] → 2 H+ [cytoplasm] + 2 phosphate [cytoplasm] + 2 GDP [cytoplasm] + YCL052C_M8_GNG_G4_mature_COPI_G1 [cytoplasm] | several | - | - | -
YCL052C_GLER_COPI_uncoating_and_fission_sec_Rer1p_Ret2p_Cop1p_Sec27p_Sec21p_Bet1p_complex: YCL052C M8 GNG G4 mature GLER COPI uncoating and fission Rer1p Ret2p Cop1p Sec27p Sec21p Bet1p | YCL052C_M8_GNG_G4_mature_COPI_G1 [cytoplasm] → YCL052C_mature [endoplasmic reticulum] | several | - | - | -
YCL052C_GLER3_Final_demand: YCL052C_M8_GNG_G4_mature_GLER3_final demand | YCL052C_mature [endoplasmic reticulum] → YCL052C_folding [endoplasmic reticulum membrane] | several | - | - | -
r_0519_fwd_complex_formation | YCL052C_folding [endoplasmic reticulum membrane] + YJR013W_folding [endoplasmic reticulum membrane] → r_0519_fwd_complex [cytoplasm] | several | - | - | -
r_0519_rvs_complex_formation | YCL052C_folding [endoplasmic reticulum membrane] + YJR013W_folding [endoplasmic reticulum membrane] → r_0519_rvs_complex [cytoplasm] | several | - | - | -
r_4704_complex_formation | YCL052C_folding [endoplasmic reticulum membrane] + YJR013W_folding [endoplasmic reticulum membrane] + YLR242C_folding [endoplasmic reticulum membrane] → r_4704_complex [cytoplasm] | several | - | - | -
YCL064C_importing_m: Importing YCL064C into m | YCL064C_peptide [cytoplasm] → YCL064C_peptide [mitochondrion] | several | - | - | -
YCL064C_subunit_export_m: export YCL064C subunit from m | YCL064C_subunit [mitochondrion] → YCL064C_subunit [cytoplasm] | several | - | - | -
YCL069W_co_translation_TC_sec_SPC_complex: YCL069W Signal peptidase | H2O [cytoplasm] + YCL069W_translocate_3 [cytoplasm] → YCL069W [endoplasmic reticulum] + YCL069W_sp [endoplasmic reticulum] | several | - | - | -
YCL069W_export_sp_to_c: YCL069W_export sp to cytosol | YCL069W_sp [endoplasmic reticulum] → YCL069W_sp [cytoplasm] | several | - | - | -
YCL069W_ERADL_sec_Sbh1p_Sss1p_Ssh1p_Cdc48p_Ubx2p_Ufd1p_Npl4p_complex: YCL069W_M9_Survaliancecplx formation of misfoled protein_Yos9p_Hrd1p_Hrd3p | 8 Ubiquitin_for_Transfer [cytoplasm] + YCL069W_M9_misf_G5 [endoplasmic reticulum] → 8 Ubiquitin [cytoplasm] + YCL069W_M9_misf_G6 [cytoplasm] | several | - | - | -
YCL069W_ERAD7A_sec_Dsk2p_Rad23p_Png1p_Uba1p_complex: YCL069W M9 ERAD sec Dsk2p Rad23p Png1p Uba1p complex | YCL069W_M9_misf_G6 [cytoplasm] → 2 N-acetyl-alpha-D-glucosamine 1-phosphate [cytoplasm] + 7 D-mannose [endoplasmic reticulum] + YCL069W_misfolding [cytoplasm] | several | - | - | -
YCL069W_COPII_ERGL_sec_Sec13p_Sec31p_Sec16p_Sed4p_Sec5p_Sec17p_complex: YCL069W_M8_COPII_common_ERGLA_Sec12p_Sar1p_Sec23p_Sec24p_Erv29p COPII formation | YCL069W_M8_COP_coated [endoplasmic reticulum] → YCL069W_M8_COP_coated [cytoplasm] | several | - | - | -
YCL069W_COPII_ERGL_sec_Ypt1p_Uso1p_bug1p_Bet3p_Bet5p_Trs20p_Trs23p_Trs31p_Trs33p_complex: YCL069W_M8_COPII_common_ERGLA_Ypt1p_Uso1p_bug1p_Bet3p_Bet5p_Trs20p_Trs23p_Trs31p_Trs33p COPII fusion | H2O [cytoplasm] + GTP [cytoplasm] + YCL069W_M8_COP_coated [cytoplasm] → H+ [cytoplasm] + phosphate [cytoplasm] + GDP [cytoplasm] + YCL069W_M8 [Golgi] | several | - | - | -
YCL069W_ALPtransport_sec_Apl6p_Aps3p_Apm3p_Apl5p_Vam3p_Clc1p_Chc1p_Arf1p_Swa2p_Vps1p_complex: YCL069W_M8_GNG_G4_mature_Direct vacuol transit pathway_Apl6p_Aps3p_Apm3p_Apl5p_Vam3p_Clc1p_Chc1p_Arf1p_Swa2p_Vps1p | 4 H2O [cytoplasm] + 4 GTP [cytoplasm] + YCL069W_M8_GNG_G4_mature [Golgi] → 4 H+ [cytoplasm] + 4 phosphate [cytoplasm] + 4 GDP [cytoplasm] + YCL069W_folding [vacuolar membrane] | several | - | - | -
r_1200_3_complex_formation | YCL069W_folding [vacuolar membrane] → r_1200_3_complex [cytoplasm] | several | - | - | -
r_1212_3_complex_formation | YCL069W_folding [vacuolar membrane] → r_1212_3_complex [cytoplasm] | several | - | - | -
YCR010C_Post_translation_PSTA_sec_BIP_NEFS_complex | 7 H2O [cytoplasm] + 7 ATP [cytoplasm] + YCR010C_translocate_3 [cytoplasm] → 7 H+ [cytoplasm] + 7 phosphate [cytoplasm] + 7 ADP [cytoplasm] + YCR010C [endoplasmic reticulum] | several | - | - | -
YCR010C_ERADL_sec_Sbh1p_Sss1p_Ssh1p_Cdc48p_Ubx2p_Ufd1p_Npl4p_complex: YCR010C_Survaliancecplx formation of misfoled protein_Yos9p_Hrd1p_Hrd3p | 8 Ubiquitin_for_Transfer [cytoplasm] + YCR010C_misf_G5 [endoplasmic reticulum] → 8 Ubiquitin [cytoplasm] + YCR010C_misf_G6 [cytoplasm] | several | - | - | -
YCR010C_COPII_ERGL_sec_Sec13p_Sec31p_Sec16p_Sed4p_Sec5p_Sec17p_complex: YCR010C_COPII_common_ERGLA_Sec12p_Sar1p_Sec23p_Sec24p_Erv29p COPII formation | YCR010C_COP_coated [endoplasmic reticulum] → YCR010C_COP_coated [cytoplasm] | several | - | - | -
YCR010C_COPII_ERGL_sec_Ypt1p_Uso1p_bug1p_Bet3p_Bet5p_Trs20p_Trs23p_Trs31p_Trs33p_complex: YCR010C_COPII_common_ERGLA_Ypt1p_Uso1p_bug1p_Bet3p_Bet5p_Trs20p_Trs23p_Trs31p_Trs33p COPII fusion | H2O [cytoplasm] + GTP [cytoplasm] + YCR010C_COP_coated [cytoplasm] → H+ [cytoplasm] + phosphate [cytoplasm] + GDP [cytoplasm] + YCR010C [Golgi] | several | - | - | -
YCR010C_LDSV_sec_Arf1p_Sec3p_Sec5p_Sec6p_Sec8p_Sec10p_Sec15p_Exo70p_Exo84p_Sec4p_Chc1p_Clc1p_complex: YCR010C mature LDSV Arf1p Sec3p Sec5p Sec6p Sec8p Sec10p Sec15p Exo70p Exo84p Sec4p Chc1p Clc1p | H2O [cytoplasm] + GTP [cytoplasm] + YCR010C_mature [Golgi] → H+ [cytoplasm] + phosphate [cytoplasm] + GDP [cytoplasm] + YCR010C_folding [cell envelope] | several | - | - | -
r_1106_fwd_complex_formation | YCR010C_folding [cell envelope] → r_1106_fwd_complex [cytoplasm] | several | - | - | -
r_1106_rvs_complex_formation | YCR010C_folding [cell envelope] → r_1106_rvs_complex [cytoplasm] | several | - | - | -
YCR011C_co_translation_TC_sec_SPC_complex: YCR011C Signal peptidase | H2O [cytoplasm] + YCR011C_translocate_3 [cytoplasm] → YCR011C [endoplasmic reticulum] + YCR011C_sp [endoplasmic reticulum] | several | - | - | -
YCR011C_export_sp_to_c: YCR011C_export sp to cytosol | YCR011C_sp [endoplasmic reticulum] → YCR011C_sp [cytoplasm] | several | - | - | -
YCR011C_ERADL_sec_Sbh1p_Sss1p_Ssh1p_Cdc48p_Ubx2p_Ufd1p_Npl4p_complex: YCR011C_M9_Survaliancecplx formation of misfoled protein_Yos9p_Hrd1p_Hrd3p | 8 Ubiquitin_for_Transfer [cytoplasm] + YCR011C_M9_misf_G5 [endoplasmic reticulum] → 8 Ubiquitin [cytoplasm] + YCR011C_M9_misf_G6 [cytoplasm] | several | - | - | -
YCR011C_ERAD7A_sec_Dsk2p_Rad23p_Png1p_Uba1p_complex: YCR011C M9 ERAD sec Dsk2p Rad23p Png1p Uba1p complex | YCR011C_M9_misf_G6 [cytoplasm] → 10 N-acetyl-alpha-D-glucosamine 1-phosphate [cytoplasm] + 35 D-mannose [endoplasmic reticulum] + YCR011C_misfolding [cytoplasm] | several | - | - | -
YCR011C_COPII_ERGL_sec_Sec13p_Sec31p_Sec16p_Sed4p_Sec5p_Sec17p_complex: YCR011C_M8_COPII_common_ERGLA_Sec12p_Sar1p_Sec23p_Sec24p_Erv29p COPII formation | YCR011C_M8_COP_coated [endoplasmic reticulum] → YCR011C_M8_COP_coated [cytoplasm] | several | - | - | -
YCR011C_COPII_ERGL_sec_Ypt1p_Uso1p_bug1p_Bet3p_Bet5p_Trs20p_Trs23p_Trs31p_Trs33p_complex: YCR011C_M8_COPII_common_ERGLA_Ypt1p_Uso1p_bug1p_Bet3p_Bet5p_Trs20p_Trs23p_Trs31p_Trs33p COPII fusion | H2O [cytoplasm] + GTP [cytoplasm] + YCR011C_M8_COP_coated [cytoplasm] → H+ [cytoplasm] + phosphate [cytoplasm] + GDP [cytoplasm] + YCR011C_M8 [Golgi] | several | - | - | -
YCR011C_LDSV_sec_Arf1p_Sec3p_Sec5p_Sec6p_Sec8p_Sec10p_Sec15p_Exo70p_Exo84p_Sec4p_Chc1p_Clc1p_complex: YCR011C M8 GNG G4 mature LDSV Arf1p Sec3p Sec5p Sec6p Sec8p Sec10p Sec15p Exo70p Exo84p Sec4p Chc1p Clc1p | H2O [cytoplasm] + GTP [cytoplasm] + YCR011C_M8_GNG_G4_mature [Golgi] → H+ [cytoplasm] + phosphate [cytoplasm] + GDP [cytoplasm] + YCR011C_folding [cell envelope] | several | - | - | -
r_4174_fwd_complex_formation | YCR011C_folding [cell envelope] → r_4174_fwd_complex [cytoplasm] | several | - | - | -
r_4174_rvs_complex_formation | YCR011C_folding [cell envelope] → r_4174_rvs_complex [cytoplasm] | several | - | - | -
YCR024C_importing_m: Importing YCR024C into m | YCR024C_peptide [cytoplasm] → YCR024C_peptide [mitochondrion] | several | - | - | -
YCR024C_subunit_export_m: export YCR024C subunit from m | YCR024C_subunit [mitochondrion] → YCR024C_subunit [cytoplasm] | several | - | - | -
YCR024C_A_co_translation_TC_sec_SPC_complex: YCR024C_A Signal peptidase | H2O [cytoplasm] + YCR024C_A_translocate_3 [cytoplasm] → YCR024C_A [endoplasmic reticulum] + YCR024C_A_sp [endoplasmic reticulum] | several | - | - | -
YCR024C_A_export_sp_to_c: YCR024C_A_export sp to cytosol | YCR024C_A_sp [endoplasmic reticulum] → YCR024C_A_sp [cytoplasm] | several | - | - | -
YCR024C_A_ERADL_sec_Sbh1p_Sss1p_Ssh1p_Cdc48p_Ubx2p_Ufd1p_Npl4p_complex: YCR024C_A_Survaliancecplx formation of misfoled protein_Yos9p_Hrd1p_Hrd3p | 8 Ubiquitin_for_Transfer [cytoplasm] + YCR024C_A_misf_G5 [endoplasmic reticulum] → 8 Ubiquitin [cytoplasm] + YCR024C_A_misf_G6 [cytoplasm] | several | - | - | -
YCR024C_A_COPII_ERGL_sec_Sec13p_Sec31p_Sec16p_Sed4p_Sec5p_Sec17p_complex: YCR024C_A_COPII_common_ERGLA_Sec12p_Sar1p_Sec23p_Sec24p_Erv29p COPII formation | YCR024C_A_COP_coated [endoplasmic reticulum] → YCR024C_A_COP_coated [cytoplasm] | several | - | - | -
YCR024C_A_COPII_ERGL_sec_Ypt1p_Uso1p_bug1p_Bet3p_Bet5p_Trs20p_Trs23p_Trs31p_Trs33p_complex: YCR024C_A_COPII_common_ERGLA_Ypt1p_Uso1p_bug1p_Bet3p_Bet5p_Trs20p_Trs23p_Trs31p_Trs33p COPII fusion | H2O [cytoplasm] + GTP [cytoplasm] + YCR024C_A_COP_coated [cytoplasm] → H+ [cytoplasm] + phosphate [cytoplasm] + GDP [cytoplasm] + YCR024C_A [Golgi] | several | - | - | -
YCR024C_A_LDSV_sec_Arf1p_Sec3p_Sec5p_Sec6p_Sec8p_Sec10p_Sec15p_Exo70p_Exo84p_Sec4p_Chc1p_Clc1p_complex: YCR024C A mature LDSV Arf1p Sec3p Sec5p Sec6p Sec8p Sec10p Sec15p Exo70p Exo84p Sec4p Chc1p Clc1p | H2O [cytoplasm] + GTP [cytoplasm] + YCR024C_A_mature [Golgi] → H+ [cytoplasm] + phosphate [cytoplasm] + GDP [cytoplasm] + YCR024C_A_folding [cell envelope] | several | - | - | -
r_0227_1_complex_formation | YCR024C_A_folding [cell envelope] + YEL017C_A_folding [cell envelope] + YGL008C_folding [cell envelope] → r_0227_1_complex [cytoplasm] | several | - | - | -
r_0227_2_complex_formation | YCR024C_A_folding [cell envelope] + YEL017C_A_folding [cell envelope] + YPL036W_folding [cell envelope] → r_0227_2_complex [cytoplasm] | several | - | - | -
YCR028C_co_translation_TC_sec_SPC_complex: YCR028C Signal peptidase | H2O [cytoplasm] + YCR028C_translocate_3 [cytoplasm] → YCR028C [endoplasmic reticulum] + YCR028C_sp [endoplasmic reticulum] | several | - | - | -
YCR028C_export_sp_to_c: YCR028C_export sp to cytosol | YCR028C_sp [endoplasmic reticulum] → YCR028C_sp [cytoplasm] | several | - | - | -
YCR028C_ERADL_sec_Sbh1p_Sss1p_Ssh1p_Cdc48p_Ubx2p_Ufd1p_Npl4p_complex: YCR028C_Survaliancecplx formation of misfoled protein_Yos9p_Hrd1p_Hrd3p | 8 Ubiquitin_for_Transfer [cytoplasm] + YCR028C_misf_G5 [endoplasmic reticulum] → 8 Ubiquitin [cytoplasm] + YCR028C_misf_G6 [cytoplasm] | several | - | - | -
YCR028C_COPII_ERGL_sec_Sec13p_Sec31p_Sec16p_Sed4p_Sec5p_Sec17p_complex: YCR028C_COPII_common_ERGLA_Sec12p_Sar1p_Sec23p_Sec24p_Erv29p COPII formation | YCR028C_COP_coated [endoplasmic reticulum] → YCR028C_COP_coated [cytoplasm] | several | - | - | -
YCR028C_COPII_ERGL_sec_Ypt1p_Uso1p_bug1p_Bet3p_Bet5p_Trs20p_Trs23p_Trs31p_Trs33p_complex: YCR028C_COPII_common_ERGLA_Ypt1p_Uso1p_bug1p_Bet3p_Bet5p_Trs20p_Trs23p_Trs31p_Trs33p COPII fusion | H2O [cytoplasm] + GTP [cytoplasm] + YCR028C_COP_coated [cytoplasm] → H+ [cytoplasm] + phosphate [cytoplasm] + GDP [cytoplasm] + YCR028C [Golgi] | several | - | - | -
YCR028C_LDSV_sec_Arf1p_Sec3p_Sec5p_Sec6p_Sec8p_Sec10p_Sec15p_Exo70p_Exo84p_Sec4p_Chc1p_Clc1p_complex: YCR028C mature LDSV Arf1p Sec3p Sec5p Sec6p Sec8p Sec10p Sec15p Exo70p Exo84p Sec4p Chc1p Clc1p | H2O [cytoplasm] + GTP [cytoplasm] + YCR028C_mature [Golgi] → H+ [cytoplasm] + phosphate [cytoplasm] + GDP [cytoplasm] + YCR028C_folding [cell envelope] | several | - | - | -
r_1241_fwd_complex_formation | YCR028C_folding [cell envelope] → r_1241_fwd_complex [cytoplasm] | several | - | - | -
r_1241_rvs_complex_formation | YCR028C_folding [cell envelope] → r_1241_rvs_complex [cytoplasm] | several | - | - | -
YCR034W_Post_translation_PSTA_sec_BIP_NEFS_complex | 9 H2O [cytoplasm] + 9 ATP [cytoplasm] + YCR034W_translocate_3 [cytoplasm] → 9 H+ [cytoplasm] + 9 phosphate [cytoplasm] + 9 ADP [cytoplasm] + YCR034W [endoplasmic reticulum] | several | - | - | -
YCR034W_ERADM_sec_Sbh1p_Sss1p_Ssh1p_Cdc48p_Ubx2p_Ufd1p_Npl4p_complex | 8 Ubiquitin_for_Transfer [cytoplasm] + YCR034W_misf_G5 [endoplasmic reticulum] → 8 Ubiquitin [cytoplasm] + YCR034W_misf_G6 [cytoplasm] | several | - | - | -
YCR034W_COPII_ERGL_sec_Sec13p_Sec31p_Sec16p_Sed4p_Sec5p_Sec17p_complex: YCR034W_COPII_common_ERGLA_Sec12p_Sar1p_Sec23p_Sec24p_Erv29p COPII formation | YCR034W_COP_coated [endoplasmic reticulum] → YCR034W_COP_coated [cytoplasm] | several | - | - | -
YCR034W_COPII_ERGL_sec_Ypt1p_Uso1p_bug1p_Bet3p_Bet5p_Trs20p_Trs23p_Trs31p_Trs33p_complex: YCR034W_COPII_common_ERGLA_Ypt1p_Uso1p_bug1p_Bet3p_Bet5p_Trs20p_Trs23p_Trs31p_Trs33p COPII fusion | H2O [cytoplasm] + GTP [cytoplasm] + YCR034W_COP_coated [cytoplasm] → H+ [cytoplasm] + phosphate [cytoplasm] + GDP [cytoplasm] + YCR034W [Golgi] | several | - | - | -
YCR034W_GLER_COPI_formation_sec_Arf1p_Gea1p_Gea2p_Rer1p_Erd2p_Cop1p_Sec26p_Sec27p_Sec21p_Ret2p_Sec28p_Ret3p_complex: YCR034W mature GLER COPI formation Arf1p Gea1p Gea2p Rer1p Erd2p Cop1p Sec26p Sec27p Sec21p Ret2p Sec28p Ret3p | 2 H2O [cytoplasm] + 2 GTP [cytoplasm] + YCR034W_mature [Golgi] → 2 H+ [cytoplasm] + 2 phosphate [cytoplasm] + 2 GDP [cytoplasm] + YCR034W_mature_COPI_G1 [cytoplasm] | several | - | - | -
YCR034W_GLER_COPI_uncoating_and_fission_sec_Rer1p_Ret2p_Cop1p_Sec27p_Sec21p_Bet1p_complex: YCR034W mature GLER COPI uncoating and fission Rer1p Ret2p Cop1p Sec27p Sec21p Bet1p | YCR034W_mature_COPI_G1 [cytoplasm] → YCR034W_mature [endoplasmic reticulum] | several | - | - | -
YCR037C_Post_translation_PSTA_sec_BIP_NEFS_complex | 23 H2O [cytoplasm] + 23 ATP [cytoplasm] + YCR037C_translocate_3 [cytoplasm] → 23 H+ [cytoplasm] + 23 phosphate [cytoplasm] + 23 ADP [cytoplasm] + YCR037C [endoplasmic reticulum] | several | - | - | -
YCR037C_ERADL_sec_Sbh1p_Sss1p_Ssh1p_Cdc48p_Ubx2p_Ufd1p_Npl4p_complex: YCR037C_M9_Survaliancecplx formation of misfoled protein_Yos9p_Hrd1p_Hrd3p | 8 Ubiquitin_for_Transfer [cytoplasm] + YCR037C_M9_misf_G5 [endoplasmic reticulum] → 8 Ubiquitin [cytoplasm] + YCR037C_M9_misf_G6 [cytoplasm] | several | - | - | -
YCR037C_ERAD7A_sec_Dsk2p_Rad23p_Png1p_Uba1p_complex: YCR037C M9 ERAD sec Dsk2p Rad23p Png1p Uba1p complex | YCR037C_M9_misf_G6 [cytoplasm] → 6 N-acetyl-alpha-D-glucosamine 1-phosphate [cytoplasm] + 21 D-mannose [endoplasmic reticulum] + YCR037C_misfolding [cytoplasm] | several | - | - | -
YCR037C_COPII_ERGL_sec_Sec13p_Sec31p_Sec16p_Sed4p_Sec5p_Sec17p_complex: YCR037C_M8_COPII_common_ERGLA_Sec12p_Sar1p_Sec23p_Sec24p_Erv29p COPII formation | YCR037C_M8_COP_coated [endoplasmic reticulum] → YCR037C_M8_COP_coated [cytoplasm] | several | - | - | -
YCR037C_COPII_ERGL_sec_Ypt1p_Uso1p_bug1p_Bet3p_Bet5p_Trs20p_Trs23p_Trs31p_Trs33p_complex: YCR037C_M8_COPII_common_ERGLA_Ypt1p_Uso1p_bug1p_Bet3p_Bet5p_Trs20p_Trs23p_Trs31p_Trs33p COPII fusion | H2O [cytoplasm] + GTP [cytoplasm] + YCR037C_M8_COP_coated [cytoplasm] → H+ [cytoplasm] + phosphate [cytoplasm] + GDP [cytoplasm] + YCR037C_M8 [Golgi] | several | - | - | -
YCR037C_LDSV_sec_Arf1p_Sec3p_Sec5p_Sec6p_Sec8p_Sec10p_Sec15p_Exo70p_Exo84p_Sec4p_Chc1p_Clc1p_complex: YCR037C M8 GNG G4 mature LDSV Arf1p Sec3p Sec5p Sec6p Sec8p Sec10p Sec15p Exo70p Exo84p Sec4p Chc1p Clc1p | H2O [cytoplasm] + GTP [cytoplasm] + YCR037C_M8_GNG_G4_mature [Golgi] → H+ [cytoplasm] + phosphate [cytoplasm] + GDP [cytoplasm] + YCR037C_folding [cell envelope] | several | - | - | -
r_1244_2_fwd_complex_formation | YCR037C_folding [cell envelope] → r_1244_2_fwd_complex [cytoplasm] | several | - | - | -
r_1244_2_rvs_complex_formation | YCR037C_folding [cell envelope] → r_1244_2_rvs_complex [cytoplasm] | several | - | - | -
r_3605_1_fwd_complex_formation | YCR037C_folding [cell envelope] → r_3605_1_fwd_complex [cytoplasm] | several | - | - | -
r_3605_1_rvs_complex_formation | YCR037C_folding [cell envelope] → r_3605_1_rvs_complex [cytoplasm] | several | - | - | -
YCR048W_Post_translation_PSTA_sec_BIP_NEFS_complex | 15 H2O [cytoplasm] + 15 ATP [cytoplasm] + YCR048W_translocate_3 [cytoplasm] → 15 H+ [cytoplasm] + 15 phosphate [cytoplasm] + 15 ADP [cytoplasm] + YCR048W [endoplasmic reticulum] | several | - | - | -
YCR048W_ERADM_sec_Sbh1p_Sss1p_Ssh1p_Cdc48p_Ubx2p_Ufd1p_Npl4p_complex | 8 Ubiquitin_for_Transfer [cytoplasm] + YCR048W_misf_G5 [endoplasmic reticulum] → 8 Ubiquitin [cytoplasm] + YCR048W_misf_G6 [cytoplasm] | several | - | - | -
YCR048W_COPII_ERGL_sec_Sec13p_Sec31p_Sec16p_Sed4p_Sec5p_Sec17p_complex: YCR048W_COPII_common_ERGLA_Sec12p_Sar1p_Sec23p_Sec24p_Erv29p COPII formation | YCR048W_COP_coated [endoplasmic reticulum] → YCR048W_COP_coated [cytoplasm] | several | - | - | -
YCR048W_COPII_ERGL_sec_Ypt1p_Uso1p_bug1p_Bet3p_Bet5p_Trs20p_Trs23p_Trs31p_Trs33p_complex: YCR048W_COPII_common_ERGLA_Ypt1p_Uso1p_bug1p_Bet3p_Bet5p_Trs20p_Trs23p_Trs31p_Trs33p COPII fusion | H2O [cytoplasm] + GTP [cytoplasm] + YCR048W_COP_coated [cytoplasm] → H+ [cytoplasm] + phosphate [cytoplasm] + GDP [cytoplasm] + YCR048W [Golgi] | several | - | - | -
YCR048W_GLER_COPI_formation_sec_Arf1p_Gea1p_Gea2p_Rer1p_Erd2p_Cop1p_Sec26p_Sec27p_Sec21p_Ret2p_Sec28p_Ret3p_complex: YCR048W mature GLER COPI formation Arf1p Gea1p Gea2p Rer1p Erd2p Cop1p Sec26p Sec27p Sec21p Ret2p Sec28p Ret3p | 2 H2O [cytoplasm] + 2 GTP [cytoplasm] + YCR048W_mature [Golgi] → 2 H+ [cytoplasm] + 2 phosphate [cytoplasm] + 2 GDP [cytoplasm] + YCR048W_mature_COPI_G1 [cytoplasm] | several | - | - | -
YCR048W_GLER_COPI_uncoating_and_fission_sec_Rer1p_Ret2p_Cop1p_Sec27p_Sec21p_Bet1p_complex: YCR048W mature GLER COPI uncoating and fission Rer1p Ret2p Cop1p Sec27p Sec21p Bet1p | YCR048W_mature_COPI_G1 [cytoplasm] → YCR048W_mature [endoplasmic reticulum] | several | - | - | -
YCR048W_GLER3_Final_demand: YCR048W_mature_GLER3_final demand | YCR048W_mature [endoplasmic reticulum] → YCR048W_folding [endoplasmic reticulum membrane] | several | - | - | -
r_0126_fwd_complex_formation | YCR048W_folding [endoplasmic reticulum membrane] → r_0126_fwd_complex [cytoplasm] | several | - | - | -
r_0126_rvs_complex_formation | YCR048W_folding [endoplasmic reticulum membrane] → r_0126_rvs_complex [cytoplasm] | several | - | - | -
r_0127_1_fwd_complex_formation | YCR048W_folding [endoplasmic reticulum membrane] → r_0127_1_fwd_complex [cytoplasm] | several | - | - | -
r_0127_1_rvs_complex_formation | YCR048W_folding [endoplasmic reticulum membrane] → r_0127_1_rvs_complex [cytoplasm] | several | - | - | -
r_0128_fwd_complex_formation | YCR048W_folding [endoplasmic reticulum membrane] → r_0128_fwd_complex [cytoplasm] | several | - | - | -
r_0128_rvs_complex_formation | YCR048W_folding [endoplasmic reticulum membrane] → r_0128_rvs_complex [cytoplasm] | several | - | - | -
r_0129_fwd_complex_formation | YCR048W_folding [endoplasmic reticulum membrane] → r_0129_fwd_complex [cytoplasm] | several | - | - | -
r_0129_rvs_complex_formation | YCR048W_folding [endoplasmic reticulum membrane] → r_0129_rvs_complex [cytoplasm] | several | - | - | -
r_0130_fwd_complex_formation | YCR048W_folding [endoplasmic reticulum membrane] → r_0130_fwd_complex [cytoplasm] | several | - | - | -
r_0130_rvs_complex_formation | YCR048W_folding [endoplasmic reticulum membrane] → r_0130_rvs_complex [cytoplasm] | several | - | - | -
r_0131_fwd_complex_formation | YCR048W_folding [endoplasmic reticulum membrane] → r_0131_fwd_complex [cytoplasm] | several | - | - | -
r_0131_rvs_complex_formation | YCR048W_folding [endoplasmic reticulum membrane] → r_0131_rvs_complex [cytoplasm] | several | - | - | -
r_0132_1_fwd_complex_formation | YCR048W_folding [endoplasmic reticulum membrane] → r_0132_1_fwd_complex [cytoplasm] | several | - | - | -
r_0132_1_rvs_complex_formation | YCR048W_folding [endoplasmic reticulum membrane] → r_0132_1_rvs_complex [cytoplasm] | several | - | - | -
r_0133_fwd_complex_formation | YCR048W_folding [endoplasmic reticulum membrane] → r_0133_fwd_complex [cytoplasm] | several | - | - | -
r_0133_rvs_complex_formation | YCR048W_folding [endoplasmic reticulum membrane] → r_0133_rvs_complex [cytoplasm] | several | - | - | -
r_0134_fwd_complex_formation | YCR048W_folding [endoplasmic reticulum membrane] → r_0134_fwd_complex [cytoplasm] | several | - | - | -
r_0134_rvs_complex_formation | YCR048W_folding [endoplasmic reticulum membrane] → r_0134_rvs_complex [cytoplasm] | several | - | - | -
r_0135_fwd_complex_formation | YCR048W_folding [endoplasmic reticulum membrane] → r_0135_fwd_complex [cytoplasm] | several | - | - | -
r_0135_rvs_complex_formation | YCR048W_folding [endoplasmic reticulum membrane] → r_0135_rvs_complex [cytoplasm] | several | - | - | -
r_2368_1_complex_formation | YCR048W_folding [endoplasmic reticulum membrane] → r_2368_1_complex [cytoplasm] | several | - | - | -
r_2369_1_complex_formation | YCR048W_folding [endoplasmic reticulum membrane] → r_2369_1_complex [cytoplasm] | several | - | - | -
r_2370_1_complex_formation | YCR048W_folding [endoplasmic reticulum membrane] → r_2370_1_complex [cytoplasm] | several | - | - | -
r_2371_1_complex_formation | YCR048W_folding [endoplasmic reticulum membrane] → r_2371_1_complex [cytoplasm] | several | - | - | -
r_2372_1_complex_formation | YCR048W_folding [endoplasmic reticulum membrane] → r_2372_1_complex [cytoplasm] | several | - | - | -
r_2373_1_complex_formation | YCR048W_folding [endoplasmic reticulum membrane] → r_2373_1_complex [cytoplasm] | several | - | - | -
r_2374_1_complex_formation | YCR048W_folding [endoplasmic reticulum membrane] → r_2374_1_complex [cytoplasm] | several | - | - | -
r_2375_1_complex_formation | YCR048W_folding [endoplasmic reticulum membrane] → r_2375_1_complex [cytoplasm] | several | - | - | -
r_2376_1_complex_formation | YCR048W_folding [endoplasmic reticulum membrane] → r_2376_1_complex [cytoplasm] | several | - | - | -
r_2377_1_complex_formation | YCR048W_folding [endoplasmic reticulum membrane] → r_2377_1_complex [cytoplasm] | several | - | - | -
r_2378_1_complex_formation | YCR048W_folding [endoplasmic reticulum membrane] → r_2378_1_complex [cytoplasm] | several | - | - | -
r_2379_1_complex_formation | YCR048W_folding [endoplasmic reticulum membrane] → r_2379_1_complex [cytoplasm] | several | - | - | -
r_2380_1_complex_formation | YCR048W_folding [endoplasmic reticulum membrane] → r_2380_1_complex [cytoplasm] | several | - | - | -
r_2381_1_complex_formation | YCR048W_folding [endoplasmic reticulum membrane] → r_2381_1_complex [cytoplasm] | several | - | - | -
r_2382_1_complex_formation | YCR048W_folding [endoplasmic reticulum membrane] → r_2382_1_complex [cytoplasm] | several | - | - | -
r_2383_1_complex_formation | YCR048W_folding [endoplasmic reticulum membrane] → r_2383_1_complex [cytoplasm] | several | - | - | -
r_2384_1_complex_formation | YCR048W_folding [endoplasmic reticulum membrane] → r_2384_1_complex [cytoplasm] | several | - | - | -
r_2385_1_complex_formation | YCR048W_folding [endoplasmic reticulum membrane] → r_2385_1_complex [cytoplasm] | several | - | - | -
r_2386_1_complex_formation | YCR048W_folding [endoplasmic reticulum membrane] → r_2386_1_complex [cytoplasm] | several | - | - | -
r_2387_1_complex_formation | YCR048W_folding [endoplasmic reticulum membrane] → r_2387_1_complex [cytoplasm] | several | - | - | -
r_2388_1_complex_formation | YCR048W_folding [endoplasmic reticulum membrane] → r_2388_1_complex [cytoplasm] | several | - | - | -
r_2389_1_complex_formation | YCR048W_folding [endoplasmic reticulum membrane] → r_2389_1_complex [cytoplasm] | several | - | - | -
r_2390_1_complex_formation | YCR048W_folding [endoplasmic reticulum membrane] → r_2390_1_complex [cytoplasm] | several | - | - | -
r_2391_1_complex_formation | YCR048W_folding [endoplasmic reticulum membrane] → r_2391_1_complex [cytoplasm] | several | - | - | -
r_2392_1_complex_formation | YCR048W_folding [endoplasmic reticulum membrane] → r_2392_1_complex [cytoplasm] | several | - | - | -
r_2393_1_complex_formation | YCR048W_folding [endoplasmic reticulum membrane] → r_2393_1_complex [cytoplasm] | several | - | - | -
r_2394_1_complex_formation | YCR048W_folding [endoplasmic reticulum membrane] → r_2394_1_complex [cytoplasm] | several | - | - | -
r_2395_1_complex_formation | YCR048W_folding [endoplasmic reticulum membrane] → r_2395_1_complex [cytoplasm] | several | - | - | -
r_2396_1_complex_formation | YCR048W_folding [endoplasmic reticulum membrane] → r_2396_1_complex [cytoplasm] | several | - | - | -
r_2397_1_complex_formation | YCR048W_folding [endoplasmic reticulum membrane] → r_2397_1_complex [cytoplasm] | several | - | - | -
YCR053W_importing_n: Importing YCR053W into n | YCR053W_peptide [cytoplasm] → YCR053W_peptide [nucleus] | several | - | - | -
YCR053W_subunit_export_n: export YCR053W subunit from n | YCR053W_subunit [nucleus] → YCR053W_subunit [cytoplasm] | several | - | - | -
YCR068W_co_translation_TC_sec_SPC_complex: YCR068W Signal peptidase | H2O [cytoplasm] + YCR068W_translocate_3 [cytoplasm] → YCR068W [endoplasmic reticulum] + YCR068W_sp [endoplasmic reticulum] | several | - | - | -
YCR068W_export_sp_to_c: YCR068W_export sp to cytosol | YCR068W_sp [endoplasmic reticulum] → YCR068W_sp [cytoplasm] | several | - | - | -
YCR068W_ERADM_sec_Sbh1p_Sss1p_Ssh1p_Cdc48p_Ubx2p_Ufd1p_Npl4p_complex: YCR068W M9 ERADM sec Sbh1p Sss1p Ssh1p Cdc48p Ubx2p Ufd1p Npl4p complex | 8 Ubiquitin_for_Transfer [cytoplasm] + YCR068W_M9_misf_G5 [endoplasmic reticulum] → 8 Ubiquitin [cytoplasm] + YCR068W_M9_misf_G6 [cytoplasm] | several | - | - | -
YCR068W_ERAD7A_sec_Dsk2p_Rad23p_Png1p_Uba1p_complex: YCR068W M9 ERAD sec Dsk2p Rad23p Png1p Uba1p complex | YCR068W_M9_misf_G6 [cytoplasm] → 6 N-acetyl-alpha-D-glucosamine 1-phosphate [cytoplasm] + 21 D-mannose [endoplasmic reticulum] + YCR068W_misfolding [cytoplasm] | several | - | - | -
YCR068W_COPII_ERGL_sec_Sec13p_Sec31p_Sec16p_Sed4p_Sec5p_Sec17p_complex: YCR068W_M8_COPII_common_ERGLA_Sec12p_Sar1p_Sec23p_Sec24p_Erv29p COPII formation | YCR068W_M8_COP_coated [endoplasmic reticulum] → YCR068W_M8_COP_coated [cytoplasm] | several | - | - | -
YCR068W_COPII_ERGL_sec_Ypt1p_Uso1p_bug1p_Bet3p_Bet5p_Trs20p_Trs23p_Trs31p_Trs33p_complex: YCR068W_M8_COPII_common_ERGLA_Ypt1p_Uso1p_bug1p_Bet3p_Bet5p_Trs20p_Trs23p_Trs31p_Trs33p COPII fusion | H2O [cytoplasm] + GTP [cytoplasm] + YCR068W_M8_COP_coated [cytoplasm] → H+ [cytoplasm] + phosphate [cytoplasm] + GDP [cytoplasm] + YCR068W_M8 [Golgi] | several | - | - | -
YCR068W_GLER_COPI_formation_sec_Arf1p_Gea1p_Gea2p_Rer1p_Erd2p_Cop1p_Sec26p_Sec27p_Sec21p_Ret2p_Sec28p_Ret3p_complex: YCR068W M8 GNG G4 mature GLER COPI formation Arf1p Gea1p Gea2p Rer1p Erd2p Cop1p Sec26p Sec27p Sec21p Ret2p Sec28p Ret3p | 2 H2O [cytoplasm] + 2 GTP [cytoplasm] + YCR068W_M8_GNG_G4_mature [Golgi] → 2 H+ [cytoplasm] + 2 phosphate [cytoplasm] + 2 GDP [cytoplasm] + YCR068W_M8_GNG_G4_mature_COPI_G1 [cytoplasm] | several | - | - | -
YCR068W_GLER_COPI_uncoating_and_fission_sec_Rer1p_Ret2p_Cop1p_Sec27p_Sec21p_Bet1p_complex: YCR068W M8 GNG G4 mature GLER COPI uncoating and fission Rer1p Ret2p Cop1p Sec27p Sec21p Bet1p | YCR068W_M8_GNG_G4_mature_COPI_G1 [cytoplasm] → YCR068W_mature [endoplasmic reticulum] | several | - | - | -
YCR068W_GLER3_Final_demand: YCR068W_M8_GNG_G4_mature_GLER3_final demand | YCR068W_mature [endoplasmic reticulum] → YCR068W_folding [endoplasmic reticulum membrane] | several | - | - | -
r_3264_5_complex_formation | YCR068W_folding [endoplasmic reticulum membrane] → r_3264_5_complex [cytoplasm] | several | - | - | -
r_3297_1_complex_formation | YCR068W_folding [endoplasmic reticulum membrane] → r_3297_1_complex [cytoplasm] | several | - | - | -
YCR075C_Post_translation_PSTA_sec_BIP_NEFS_complex | 7 H2O [cytoplasm] + 7 ATP [cytoplasm] + YCR075C_translocate_3 [cytoplasm] → 7 H+ [cytoplasm] + 7 phosphate [cytoplasm] + 7 ADP [cytoplasm] + YCR075C [endoplasmic reticulum] | several | - | - | -
YCR075C_ERADM_sec_Sbh1p_Sss1p_Ssh1p_Cdc48p_Ubx2p_Ufd1p_Npl4p_complex: YCR075C M9 ERADM sec Sbh1p Sss1p Ssh1p Cdc48p Ubx2p Ufd1p Npl4p complex | 8 Ubiquitin_for_Transfer [cytoplasm] + YCR075C_M9_misf_G5 [endoplasmic reticulum] → 8 Ubiquitin [cytoplasm] + YCR075C_M9_misf_G6 [cytoplasm] | several | - | - | -
YCR075C_ERAD7A_sec_Dsk2p_Rad23p_Png1p_Uba1p_complex: YCR075C M9 ERAD sec Dsk2p Rad23p Png1p Uba1p complex | YCR075C_M9_misf_G6 [cytoplasm] → 2 N-acetyl-alpha-D-glucosamine 1-phosphate [cytoplasm] + 7 D-mannose [endoplasmic reticulum] + YCR075C_misfolding [cytoplasm] | several | - | - | -
YCR075C_COPII_ERGL_sec_Sec13p_Sec31p_Sec16p_Sed4p_Sec5p_Sec17p_complex: YCR075C_M8_COPII_common_ERGLA_Sec12p_Sar1p_Sec23p_Sec24p_Erv29p COPII formation | YCR075C_M8_COP_coated [endoplasmic reticulum] → YCR075C_M8_COP_coated [cytoplasm] | several | - | - | -
YCR075C_COPII_ERGL_sec_Ypt1p_Uso1p_bug1p_Bet3p_Bet5p_Trs20p_Trs23p_Trs31p_Trs33p_complex: YCR075C_M8_COPII_common_ERGLA_Ypt1p_Uso1p_bug1p_Bet3p_Bet5p_Trs20p_Trs23p_Trs31p_Trs33p COPII fusion | H2O [cytoplasm] + GTP [cytoplasm] + YCR075C_M8_COP_coated [cytoplasm] → H+ [cytoplasm] + phosphate [cytoplasm] + GDP [cytoplasm] + YCR075C_M8 [Golgi] | several | - | - | -
YCR075C_GLER_COPI_formation_sec_Arf1p_Gea1p_Gea2p_Rer1p_Erd2p_Cop1p_Sec26p_Sec27p_Sec21p_Ret2p_Sec28p_Ret3p_complex: YCR075C M8 GNG G4 mature GLER COPI formation Arf1p Gea1p Gea2p Rer1p Erd2p Cop1p Sec26p Sec27p Sec21p Ret2p Sec28p Ret3p | 2 H2O [cytoplasm] + 2 GTP [cytoplasm] + YCR075C_M8_GNG_G4_mature [Golgi] → 2 H+ [cytoplasm] + 2 phosphate [cytoplasm] + 2 GDP [cytoplasm] + YCR075C_M8_GNG_G4_mature_COPI_G1 [cytoplasm] | several | - | - | -
YCR075C_GLER_COPI_uncoating_and_fission_sec_Rer1p_Ret2p_Cop1p_Sec27p_Sec21p_Bet1p_complex: YCR075C M8 GNG G4 mature GLER COPI uncoating and fission Rer1p Ret2p Cop1p Sec27p Sec21p Bet1p | YCR075C_M8_GNG_G4_mature_COPI_G1 [cytoplasm] → YCR075C_mature [endoplasmic reticulum] | several | - | - | -
YCR075C_GLER3_Final_demand: YCR075C_M8_GNG_G4_mature_GLER3_final demand | YCR075C_mature [endoplasmic reticulum] → YCR075C_folding [endoplasmic reticulum membrane] | several | - | - | -
r_1193_complex_formation | YCR075C_folding [endoplasmic reticulum membrane] → r_1193_complex [cytoplasm] | several | - | - | -
YCR083W_Post_translation_PSTA_sec_BIP_NEFS_complex | 3 H2O [cytoplasm] + 3 ATP [cytoplasm] + YCR083W_translocate_3 [cytoplasm] → 3 H+ [cytoplasm] + 3 phosphate [cytoplasm] + 3 ADP [cytoplasm] + YCR083W [endoplasmic reticulum] | several | - | - | -
YCR083W_ERADL_sec_Sbh1p_Sss1p_Ssh1p_Cdc48p_Ubx2p_Ufd1p_Npl4p_complex: YCR083W_DSB_Survaliancecplx formation of misfoled protein_Yos9p_Hrd1p_Hrd3p | 8 Ubiquitin_for_Transfer [cytoplasm] + YCR083W_DSB_misf_G5 [endoplasmic reticulum] → 8 Ubiquitin [cytoplasm] + YCR083W_DSB_misf_G6 [cytoplasm] | several | - | - | -
YCR083W_COPII_ERGL_sec_Sec13p_Sec31p_Sec16p_Sed4p_Sec5p_Sec17p_complex: YCR083W_DSB_COPII_common_ERGLA_Sec12p_Sar1p_Sec23p_Sec24p_Erv29p COPII formation | YCR083W_DSB_COP_coated [endoplasmic reticulum] → YCR083W_DSB_COP_coated [cytoplasm] | several | - | - | -
YCR083W_COPII_ERGL_sec_Ypt1p_Uso1p_bug1p_Bet3p_Bet5p_Trs20p_Trs23p_Trs31p_Trs33p_complex: YCR083W_DSB_COPII_common_ERGLA_Ypt1p_Uso1p_bug1p_Bet3p_Bet5p_Trs20p_Trs23p_Trs31p_Trs33p COPII fusion | H2O [cytoplasm] + GTP [cytoplasm] + YCR083W_DSB_COP_coated [cytoplasm] → H+ [cytoplasm] + phosphate [cytoplasm] + GDP [cytoplasm] + YCR083W_DSB [Golgi] | several | - | - | -
YCR083W_transportFromGolgiToOthercompartment: YCR083W DSB mature transportFromGolgiToOthercompartment | YCR083W_DSB_mature [Golgi] → YCR083W_folding [mitochondrion] | several | - | - | -
r_0551_complex_formation | YBL064C_folding [mitochondrion] + 2 YCR083W_folding [mitochondrion] → r_0551_complex [cytoplasm] | several | - | - | -
r_1039_1_complex_formation | 2 YCR083W_folding [mitochondrion] + 2 YHR106W_folding [mitochondrion] → r_1039_1_complex [cytoplasm] | several | - | - | -
r_1039_2_complex_formation | 2 YPL091W_folding [cytoplasm] + 2 YCR083W_folding [mitochondrion] → r_1039_2_complex [cytoplasm] | several | - | - | -
YCR098C_Post_translation_PSTA_sec_BIP_NEFS_complex | 13 H2O [cytoplasm] + 13 ATP [cytoplasm] + YCR098C_translocate_3 [cytoplasm] → 13 H+ [cytoplasm] + 13 phosphate [cytoplasm] + 13 ADP [cytoplasm] + YCR098C [endoplasmic reticulum] | several | - | - | -
YCR098C_ERADL_sec_Sbh1p_Sss1p_Ssh1p_Cdc48p_Ubx2p_Ufd1p_Npl4p_complex: YCR098C_M9_Survaliancecplx formation of misfoled protein_Yos9p_Hrd1p_Hrd3p | 8 Ubiquitin_for_Transfer [cytoplasm] + YCR098C_M9_misf_G5 [endoplasmic reticulum] → 8 Ubiquitin [cytoplasm] + YCR098C_M9_misf_G6 [cytoplasm] | several | - | - | -
YCR098C_ERAD7A_sec_Dsk2p_Rad23p_Png1p_Uba1p_complex: YCR098C M9 ERAD sec Dsk2p Rad23p Png1p Uba1p complex | YCR098C_M9_misf_G6 [cytoplasm] → 2 N-acetyl-alpha-D-glucosamine 1-phosphate [cytoplasm] + 7 D-mannose [endoplasmic reticulum] + YCR098C_misfolding [cytoplasm] | several | - | - | -
YCR098C_COPII_ERGL_sec_Sec13p_Sec31p_Sec16p_Sed4p_Sec5p_Sec17p_complex: YCR098C_M8_COPII_common_ERGLA_Sec12p_Sar1p_Sec23p_Sec24p_Erv29p COPII formation | YCR098C_M8_COP_coated [endoplasmic reticulum] → YCR098C_M8_COP_coated [cytoplasm] | several | - | - | -
YCR098C_COPII_ERGL_sec_Ypt1p_Uso1p_bug1p_Bet3p_Bet5p_Trs20p_Trs23p_Trs31p_Trs33p_complex: YCR098C_M8_COPII_common_ERGLA_Ypt1p_Uso1p_bug1p_Bet3p_Bet5p_Trs20p_Trs23p_Trs31p_Trs33p COPII fusion | H2O [cytoplasm] + GTP [cytoplasm] + YCR098C_M8_COP_coated [cytoplasm] → H+ [cytoplasm] + phosphate [cytoplasm] + GDP [cytoplasm] + YCR098C_M8 [Golgi] | several | - | - | -
YCR098C_LDSV_sec_Arf1p_Sec3p_Sec5p_Sec6p_Sec8p_Sec10p_Sec15p_Exo70p_Exo84p_Sec4p_Chc1p_Clc1p_complex: YCR098C M8 GNG G4 mature LDSV Arf1p Sec3p Sec5p Sec6p Sec8p Sec10p Sec15p Exo70p Exo84p Sec4p Chc1p Clc1p | H2O [cytoplasm] + GTP [cytoplasm] + YCR098C_M8_GNG_G4_mature [Golgi] → H+ [cytoplasm] + phosphate [cytoplasm] + GDP [cytoplasm] + YCR098C_folding [cell envelope] | several | - | - | -
r_1169_fwd_complex_formation | YCR098C_folding [cell envelope] → r_1169_fwd_complex [cytoplasm] | several | - | - | -
r_1169_rvs_complex_formation | YCR098C_folding [cell envelope] → r_1169_rvs_complex [cytoplasm] | several | - | - | -
r_1170_fwd_complex_formation | YCR098C_folding [cell envelope] → r_1170_fwd_complex [cytoplasm] | several | - | - | -
r_1170_rvs_complex_formation | YCR098C_folding [cell envelope] → r_1170_rvs_complex [cytoplasm] | several | - | - | -
r_3606_fwd_complex_formation | YCR098C_folding [cell envelope] → r_3606_fwd_complex [cytoplasm] | several | - | - | -
r_3606_rvs_complex_formation | YCR098C_folding [cell envelope] → r_3606_rvs_complex [cytoplasm] | several | - | - | -
r_3607_fwd_complex_formation | YCR098C_folding [cell envelope] → r_3607_fwd_complex [cytoplasm] | several | - | - | -
r_3607_rvs_complex_formation | YCR098C_folding [cell envelope] → r_3607_rvs_complex [cytoplasm] | several | - | - | -
YDL004W_importing_m: Importing YDL004W into m | YDL004W_peptide [cytoplasm] → YDL004W_peptide [mitochondrion] | several | - | - | -
YDL004W_subunit_export_m: export YDL004W subunit from m | YDL004W_subunit [mitochondrion] → YDL004W_subunit [cytoplasm] | several | - | - | -
YDL015C_Post_translation_PSTA_sec_BIP_NEFS_complex | 8 H2O [cytoplasm] + 8 ATP [cytoplasm] + YDL015C_translocate_3 [cytoplasm] → 8 H+ [cytoplasm] + 8 phosphate [cytoplasm] + 8 ADP [cytoplasm] + YDL015C [endoplasmic reticulum] | several | - | - | -
YDL015C_ERADM_sec_Sbh1p_Sss1p_Ssh1p_Cdc48p_Ubx2p_Ufd1p_Npl4p_complex | 8 Ubiquitin_for_Transfer [cytoplasm] + YDL015C_misf_G5 [endoplasmic reticulum] → 8 Ubiquitin [cytoplasm] + YDL015C_misf_G6 [cytoplasm] | several | - | - | -
YDL015C_COPII_ERGL_sec_Sec13p_Sec31p_Sec16p_Sed4p_Sec5p_Sec17p_complex: YDL015C_COPII_common_ERGLA_Sec12p_Sar1p_Sec23p_Sec24p_Erv29p COPII formation | YDL015C_COP_coated [endoplasmic reticulum] → YDL015C_COP_coated [cytoplasm] | several | - | - | -
YDL015C_COPII_ERGL_sec_Ypt1p_Uso1p_bug1p_Bet3p_Bet5p_Trs20p_Trs23p_Trs31p_Trs33p_complex: YDL015C_COPII_common_ERGLA_Ypt1p_Uso1p_bug1p_Bet3p_Bet5p_Trs20p_Trs23p_Trs31p_Trs33p COPII fusion | H2O [cytoplasm] + GTP [cytoplasm] + YDL015C_COP_coated [cytoplasm] → H+ [cytoplasm] + phosphate [cytoplasm] + GDP [cytoplasm] + YDL015C [Golgi] | several | - | - | -
YDL015C_GLER_COPI_formation_sec_Arf1p_Gea1p_Gea2p_Rer1p_Erd2p_Cop1p_Sec26p_Sec27p_Sec21p_Ret2p_Sec28p_Ret3p_complex: YDL015C mature GLER COPI formation Arf1p Gea1p Gea2p Rer1p Erd2p Cop1p Sec26p Sec27p Sec21p Ret2p Sec28p Ret3p | 2 H2O [cytoplasm] + 2 GTP [cytoplasm] + YDL015C_mature [Golgi] → 2 H+ [cytoplasm] + 2 phosphate [cytoplasm] + 2 GDP [cytoplasm] + YDL015C_mature_COPI_G1 [cytoplasm] | several | - | - | -
YDL015C_GLER_COPI_uncoating_and_fission_sec_Rer1p_Ret2p_Cop1p_Sec27p_Sec21p_Bet1p_complex: YDL015C mature GLER COPI uncoating and fission Rer1p Ret2p Cop1p Sec27p Sec21p Bet1p | YDL015C_mature_COPI_G1 [cytoplasm] → YDL015C_mature [endoplasmic reticulum] | several | - | - | -
YDL015C_GLER3_Final_demand: YDL015C_mature_GLER3_final demand | YDL015C_mature [endoplasmic reticulum] → YDL015C_folding [endoplasmic reticulum membrane] | several | - | - | -